Valine, Leucine, and Isoleucine Metabolism in an organism or community that the file does not name
Subsystem of salu_target_model_sco (kaist-sbml/gem), a genome-scale metabolic model of an organism or community that the file does not name. It holds 31 reactions and 80 genes.

reaction | equation | compartment | EC | gene rule | PMID
acetolactate synthase | H+ + 2 Pyruvate → (S)-2-Acetolactate + CO2 | cytoplasm | 2.2.1.6 | (DC74_283 and DC74_5641 and DC74_6549 and DC74_6352 and DC74_3211 and DC74_661 and DC74_6010 and DC74_7310 and DC74_5642) or DC74_5641 or DC74_3240 or DC74_661 or DC74_6010 or DC74_7310 | -
acetohydroxy acid isomeroreductase | H+ + Nicotinamide adenine dinucleotide phosphate - reduced + (S)-2-Acetolactate → (R)-2,3-Dihydroxy-3-methylbutanoate + Nicotinamide adenine dinucleotide phosphate | cytoplasm | - | DC74_5643 | -
dihydroxy-acid dehydratase (2,3-dihydroxy-3-methylbutanoate) | (R)-2,3-Dihydroxy-3-methylbutanoate → 3-Methyl-2-oxobutanoate + H2O | cytoplasm | 4.2.1.9 | DC74_7636 or DC74_4624 or DC74_7636 or DC74_4624 | -
2-isopropylmalate synthase | H2O + Acetyl-CoA + 3-Methyl-2-oxobutanoate → H+ + 3-Carboxy-3-hydroxy-4-methylpentanoate + Coenzyme A | cytoplasm | 2.3.3.13 | DC74_3061 or DC74_7619 | -
2-isopropylmalate hydratase | 2-Isopropylmaleate + H2O ⇌ 3-Carboxy-3-hydroxy-4-methylpentanoate | cytoplasm | 4.2.1.33 | DC74_5682 and DC74_7620 and DC74_5683 and DC74_7618 | -
2-oxoisovalerate dehydrogenase (acylating; 3-methyl-2-oxobutanoate) | Coenzyme A + Nicotinamide adenine dinucleotide + 3-Methyl-2-oxobutanoate → CO2 + Isobutyryl-CoA + Nicotinamide adenine dinucleotide - reduced | cytoplasm | 1.2.1.25 | (DC74_4157 and DC74_4143 and DC74_4158 and DC74_4144) or (DC74_4142 and DC74_4156 and DC74_4157 and DC74_4143 and DC74_4158 and DC74_4144) or (DC74_3358 and DC74_896 and DC74_4142 and DC74_4156) or DC74_2672 or DC74_5101 or DC74_896 | -
acyl-CoA dehydrogenase (Isobutiryl-CoA) | Flavin adenine dinucleotide oxidized + Isobutyryl-CoA → Flavin adenine dinucleotide reduced + 2-Methylprop-2-enoyl-CoA | cytoplasm | - | DC74_5779 or DC74_5987 or DC74_3493 or DC74_7293 or DC74_6740 or DC74_7101 or DC74_5985 or DC74_8038 or DC74_4854 or DC74_6808 or DC74_2240 or DC74_2190 or DC74_742 or DC74_6483 or DC74_2173 or DC74_3251 or DC74_3256 or DC74_660 | -
3-hydroxyacyl-CoA dehydratase (3-hydroxyisobutyryl-CoA) | 2-Methylprop-2-enoyl-CoA + H2O → (S)-3-Hydroxyisobutyryl-CoA | cytoplasm | 4.2.1.17 | DC74_2044 or DC74_4161 or DC74_6489 or DC74_6742 or DC74_8036 or DC74_5521 or DC74_6062 | -
valine transaminase | L-Valine + 2-Oxoglutarate ⇌ L-Glutamate + 3-Methyl-2-oxobutanoate | cytoplasm | 2.6.1.42, 2.6.1.6 | DC74_2000 | -
isoleucine transaminase | L-Isoleucine + 2-Oxoglutarate ⇌ L-Glutamate + (S)-3-Methyl-2-oxopentanoate | cytoplasm | 2.6.1.42 | DC74_2000 | -
2-oxoisovalerate dehydrogenase (acylating; 3-methyl-2-oxopentanoate) | (S)-3-Methyl-2-oxopentanoate + Nicotinamide adenine dinucleotide + Coenzyme A → CO2 + 2-Methylbutanoyl-CoA + Nicotinamide adenine dinucleotide - reduced | cytoplasm | 1.2.1, 1.2.1.25 | (DC74_4157 and DC74_4143 and DC74_4158 and DC74_4144) or (DC74_4142 and DC74_4156 and DC74_4157 and DC74_4143 and DC74_4158 and DC74_4144) or (DC74_3358 and DC74_896 and DC74_4142 and DC74_4156) or DC74_2672 or DC74_5101 or DC74_896 | -
acyl-CoA dehydrogenase (2-Methyl-butanoyl-CoA) | Flavin adenine dinucleotide oxidized + 2-Methylbutanoyl-CoA → trans-2-Methylbut-2-enoyl-CoA + Flavin adenine dinucleotide reduced | cytoplasm | 1.3.99.3 | DC74_5779 or DC74_5987 or DC74_3493 or DC74_7293 or DC74_6740 or DC74_7101 or DC74_5985 or DC74_8038 or DC74_4854 or DC74_6808 or DC74_2240 or DC74_2190 or DC74_742 or DC74_6483 or DC74_2173 or DC74_3251 or DC74_3256 or DC74_660 | -
2-Methylprop-2-enoyl-CoA (2-Methylbut-2-enoyl-CoA) | trans-2-Methylbut-2-enoyl-CoA + H2O → (S)-3-Hydroxy-2-methylbutyryl-CoA | cytoplasm | 4.2.1.17 | DC74_2044 or DC74_4161 or DC74_6489 or DC74_6742 or DC74_8036 or DC74_5521 or DC74_6062 | -
3-hydroxyacyl-CoA dehydrogenase (2-Methylacetoacetyl-CoA) | (S)-3-Hydroxy-2-methylbutyryl-CoA + Nicotinamide adenine dinucleotide ⇌ 2-Methyl-3-acetoacetyl-CoA + H+ + Nicotinamide adenine dinucleotide - reduced | cytoplasm | 1.1.1.178, 1.1.1.35 | DC74_2044 or DC74_4161 or DC74_6489 or DC74_6742 or DC74_8036 or DC74_5521 or DC74_6062 | -
acetyl-CoA C-acetyltransferase | Coenzyme A + 2-Methyl-3-acetoacetyl-CoA ⇌ Propanoyl-CoA + Acetyl-CoA | cytoplasm | - | DC74_3526 or DC74_6063 or DC74_2809 or DC74_5533 or DC74_6070 or DC74_6741 or DC74_7430 or DC74_3526 or DC74_6063 or DC74_2809 or DC74_5533 or DC74_6070 or DC74_7430 | -
leucine transaminase | L-Leucine + 2-Oxoglutarate ⇌ L-Glutamate + 4-Methyl-2-oxopentanoate | cytoplasm | 2.6.1.42, 2.6.1.6, 2.6.1.67 | DC74_2000 | -
2-oxoisovalerate dehydrogenase (acylating; 4-methyl-2-oxopentaoate) | Nicotinamide adenine dinucleotide + Coenzyme A + 4-Methyl-2-oxopentanoate → Nicotinamide adenine dinucleotide - reduced + CO2 + Isovaleryl-CoA | cytoplasm | - | (DC74_4157 and DC74_4143 and DC74_4158 and DC74_4144) or (DC74_4142 and DC74_4156 and DC74_4157 and DC74_4143 and DC74_4158 and DC74_4144) or (DC74_3358 and DC74_896 and DC74_4142 and DC74_4156) or DC74_2672 or DC74_5101 or DC74_896 | -
acyl-CoA dehydrogenase (Isovaleryl-CoA) | Flavin adenine dinucleotide oxidized + Isovaleryl-CoA → Flavin adenine dinucleotide reduced + 3-Methylbut-2-enoyl-CoA | cytoplasm | - | DC74_5779 or DC74_5987 or DC74_3493 or DC74_7293 or DC74_6740 or DC74_7101 or DC74_5985 or DC74_8038 or DC74_4854 or DC74_6808 or DC74_2240 or DC74_2190 or DC74_742 or DC74_6483 or DC74_2173 or DC74_3251 or DC74_3256 or DC74_660 | -
methylcrotonoyl-CoA carboxylase | ATP + Bicarbonate + 3-Methylbut-2-enoyl-CoA → H+ + ADP + 3-Methylglutaconyl-CoA + Phosphate | cytoplasm | 6.4.1.4 | DC74_3253 and DC74_5665 and DC74_4852 and DC74_5114 and DC74_4853 and DC74_5105 and DC74_3254 | -
3-hydroxyisobutyrate dehydrogenase | Nicotinamide adenine dinucleotide + 3-Hydroxy-2-methylpropanoate ⇌ H+ + Nicotinamide adenine dinucleotide - reduced + (S)-Methylmalonate semialdehyde | cytoplasm | - | DC74_2881 | -
hydroxymethylglutaryl-CoA lyase | Hydroxymethylglutaryl-CoA → Acetyl-CoA + Acetoacetate | cytoplasm | 4.1.3.4 | DC74_3255 | -
3-oxoacid CoA-transferase (Succinyl-CoA: acetoacetate) | Acetoacetate + Succinyl-CoA → Succinate + Acetoacetyl-CoA | cytoplasm | 2.8.3.5 | DC74_484 and DC74_485 | -
isoleucine dehydrogenase (NAD, irreversible) | L-Isoleucine + H2O + Nicotinamide adenine dinucleotide → H+ + (S)-3-Methyl-2-oxopentanoate + Nicotinamide adenine dinucleotide - reduced + Ammonium | cytoplasm | - | DC74_4008 | -
3-isopropylmalate dehydrogenase | Nicotinamide adenine dinucleotide + 3-Carboxy-2-hydroxy-4-methylpentanoate → H+ + Nicotinamide adenine dinucleotide - reduced + 3-Carboxy-4-methyl-2-oxopentanoate | cytoplasm | 1.1.1.85 | DC74_5654 or DC74_636 or DC74_7621 | -
2-Oxo-4-methyl-3-carboxypentanoate decarboxylation | H+ + 3-Carboxy-4-methyl-2-oxopentanoate → CO2 + 4-Methyl-2-oxopentanoate | cytoplasm | 1.1.1.85 | none (spontaneous) | -
3-isopropylmalate dehydratase | 3-Carboxy-2-hydroxy-4-methylpentanoate ⇌ 2-Isopropylmaleate + H2O | cytoplasm | 4.2.1.33 | DC74_5682 and DC74_7620 and DC74_5683 and DC74_7618 | -
L-threonine deaminase | L-Threonine → 2-Oxobutanoate + Ammonium | cytoplasm | 4.3.1.19 | DC74_2994 or DC74_1594 or DC74_5137 | -
2-aceto-2-hydroxybutanoate synthase | 2-Oxobutanoate + H+ + Pyruvate → CO2 + (S)-2-Aceto-2-hydroxybutanoate | cytoplasm | 2.2.1.6 | (DC74_283 and DC74_5641 and DC74_6549 and DC74_6352 and DC74_3211 and DC74_661 and DC74_6010 and DC74_7310 and DC74_5642) or DC74_5641 or DC74_3240 or DC74_661 or DC74_6010 or DC74_7310 | -
ketol-acid reductoisomerase (2-Aceto-2-hydroxybutanoate) | H+ + Nicotinamide adenine dinucleotide phosphate - reduced + (S)-2-Aceto-2-hydroxybutanoate → Nicotinamide adenine dinucleotide phosphate + (R)-2,3-Dihydroxy-3-methylpentanoate | cytoplasm | - | DC74_5643 | -
Dihydroxy-acid dehydratase (2,3-dihydroxy-3-methylpentanoate) | (R)-2,3-Dihydroxy-3-methylpentanoate → (S)-3-Methyl-2-oxopentanoate + H2O | cytoplasm | 4.2.1.9 | DC74_7636 or DC74_4624 or DC74_7636 or DC74_4624 | -
valine dehydrogenase (NAD, irreversible) | H2O + Nicotinamide adenine dinucleotide + L-Valine → H+ + Ammonium + 3-Methyl-2-oxobutanoate + Nicotinamide adenine dinucleotide - reduced | cytoplasm | - | DC74_4008 | -